One subsystem of Lreu_ca_0531 (Lactobacillus_reuteri_MM41A_GEM), a genome-scale metabolic model of Limosilactobacillus reuteri: 7 reactions and 5 genes.
The model file names no subsystems; reactions are grouped by the subsystem or pathway that their identifiers have in BiGG, VMH, KEGG or MetaCyc, so a group may be only a fragment of its pathway.

reaction | equation | compartment | EC | gene rule | PMID
D-serine dehydrogenase | NADP+ + D-Serine <-> 2-Aminomalonate semialdehyde + H+ + NADPH | cytosol | - | G_MBLCLPDI_00742 | -
L-serine dehydrogenase | NADP+ + L-Serine <-> 2-Aminomalonate semialdehyde + H+ + NADPH | cytosol | 1.1.1.276 | G_MBLCLPDI_00742 | -
HSDx | L-Homoserine + NAD+ <-> L-Aspartate 4-semialdehyde + H+ + NADH | cytosol | 1.1.1.3 | - | -
Phosphoserine phosphatase (L-serine) | H2O + O-Phospho-L-serine -> Phosphate + L-Serine | cytosol | 3.1.3.3 | G_MBLCLPDI_01028 | -
Glycine hydroxymethyltransferase, reversible | L-Serine + 5,6,7,8-Tetrahydrofolate <-> Glycine + H2O + 5,10-Methylenetetrahydrofolate | cytosol | 2.1.2.1 | G_MBLCLPDI_00504 | -
Glycine C-acetyltransferase | Acetyl-CoA + Glycine <-> L-2-Amino-3-oxobutanoate + CoA | cytosol | 2.3.1.29, 2.3.1.37 | - | -
L-serine deaminase | L-Serine -> Ammonium + Pyruvate | cytosol | 4.3.1.15, 4.3.1.17, 4.3.1.19 | G_MBLCLPDI_01200 and G_MBLCLPDI_01201 | -

Genes: G_MBLCLPDI_00742, G_MBLCLPDI_00504, G_MBLCLPDI_01028, G_MBLCLPDI_01200, G_MBLCLPDI_01201

Subsystem: Glycine and Serine Metabolism